Biosynthesis of secondary metabolites - Afipia carboxidovorans OM5 (Mississippi) (part 1 of 2)
KEGG pathway oca01110
Organism: Afipia carboxidovorans OM5 (Mississippi) (Prokaryotes > Bacteria > Alphaproteobacteria > Afipia)
Derived from the reference map by orthology, which does not show that the pathway is active here.
Class: Pathway map

Valine/isoleucine biosynthesis, pyruvate => valine / 2-oxobutanoate => isoleucine (module M00019, complete in this genome):
(1) Pyruvate <=> (S)-2-Acetolactate. (S)-2-Acetolactate + CO2 <=> 2 Pyruvate (R00226, EC 2.2.1.6). Catalysed by acetolactate synthase I/II/III large subunit: ilvB (OCAR_5290); acetolactate synthase I/III small subunit: ilvN (OCAR_5291).
(2) (S)-2-Acetolactate <=> 3-Hydroxy-3-methyl-2-oxobutanoic acid (R05071, EC 1.1.1.86). Catalysed by ketol-acid reductoisomerase: ilvC (OCAR_5292).
(3) 3-Hydroxy-3-methyl-2-oxobutanoic acid <=> (R)-2,3-Dihydroxy-3-methylbutanoate. (R)-2,3-Dihydroxy-3-methylbutanoate + NADP+ <=> 3-Hydroxy-3-methyl-2-oxobutanoic acid + NADPH + H+ (R04440, EC 1.1.1.86). Catalysed by ketol-acid reductoisomerase: ilvC.
* Alternative to steps 2-3: (S)-2-Acetolactate => (R)-2,3-Dihydroxy-3-methylbutanoate. (R)-2,3-Dihydroxy-3-methylbutanoate + NADP+ <=> (S)-2-Acetolactate + NADPH + H+ (R04439, EC 1.1.1.86). Catalysed by ketol-acid reductoisomerase: ilvC.
(4) (R)-2,3-Dihydroxy-3-methylbutanoate <=> 3-Methyl-2-oxobutanoic acid. (R)-2,3-Dihydroxy-3-methylbutanoate <=> 3-Methyl-2-oxobutanoic acid + H2O (R04441, EC 4.2.1.9). Catalysed by dihydroxy-acid dehydratase: ilvD (OCAR_4462), OCAR_6075, ilvD (OCAR_6278).
(5) 3-Methyl-2-oxobutanoic acid <=> L-Valine. L-Valine + 2-Oxoglutarate <=> 3-Methyl-2-oxobutanoic acid + L-Glutamate (R01214, EC 2.6.1.42). Catalysed by branched-chain amino acid aminotransferase: OCAR_5218, ilvE (OCAR_7205).
(6) New starting compound: 2-Oxobutanoate <=> (S)-2-Aceto-2-hydroxybutanoate. Pyruvate + 2-Oxobutanoate <=> (S)-2-Aceto-2-hydroxybutanoate + CO2 (R08648, EC 2.2.1.6). Catalysed by acetolactate synthase I/II/III large subunit: ilvB; acetolactate synthase I/III small subunit: ilvN.
(7) (S)-2-Aceto-2-hydroxybutanoate <=> (R)-3-Hydroxy-3-methyl-2-oxopentanoate (R05069, EC 1.1.1.86). Catalysed by ketol-acid reductoisomerase: ilvC.
(8) (R)-3-Hydroxy-3-methyl-2-oxopentanoate <=> (R)-2,3-Dihydroxy-3-methylpentanoate. (R)-2,3-Dihydroxy-3-methylpentanoate + NADP+ <=> (R)-3-Hydroxy-3-methyl-2-oxopentanoate + NADPH + H+ (R05068, EC 1.1.1.86). Catalysed by ketol-acid reductoisomerase: ilvC.
(9) (R)-2,3-Dihydroxy-3-methylpentanoate <=> (S)-3-Methyl-2-oxopentanoic acid. (R)-2,3-Dihydroxy-3-methylpentanoate <=> (S)-3-Methyl-2-oxopentanoic acid + H2O (R05070, EC 4.2.1.9). Catalysed by dihydroxy-acid dehydratase: ilvD, OCAR_6075.
(10) (S)-3-Methyl-2-oxopentanoic acid <=> L-Isoleucine. L-Isoleucine + 2-Oxoglutarate <=> (S)-3-Methyl-2-oxopentanoic acid + L-Glutamate (R02199, EC 2.6.1.42). Catalysed by branched-chain amino acid aminotransferase: OCAR_5218, ilvE.

Histidine biosynthesis, PRPP => histidine (module M00026, complete in this genome):
(1) 5-Phospho-alpha-D-ribose 1-diphosphate <=> 1-(5-Phospho-D-ribosyl)-ATP. 1-(5-Phospho-D-ribosyl)-ATP + Diphosphate <=> ATP + 5-Phospho-alpha-D-ribose 1-diphosphate (R01071, EC 2.4.2.17). Catalysed by ATP phosphoribosyltransferase: OCAR_7263; ATP phosphoribosyltransferase regulatory subunit: OCAR_7262.
(2) 1-(5-Phospho-D-ribosyl)-ATP <=> Phosphoribosyl-AMP. 1-(5-Phospho-D-ribosyl)-ATP + H2O <=> Phosphoribosyl-AMP + Diphosphate (R04035, EC 3.6.1.31). Catalysed by phosphoribosyl-ATP pyrophosphohydrolase: hisE (OCAR_4400), OCAR_7373.
(3) Phosphoribosyl-AMP <=> 5-(5-Phospho-D-ribosylaminoformimino)-1-(5-phosphoribosyl)-imidazole-4-carboxamide. Phosphoribosyl-AMP + H2O <=> 5-(5-Phospho-D-ribosylaminoformimino)-1-(5-phosphoribosyl)-imidazole-4-carboxamide (R04037, EC 3.5.4.19). Catalysed by phosphoribosyl-AMP cyclohydrolase: OCAR_5625.
(4) 5-(5-Phospho-D-ribosylaminoformimino)-1-(5-phosphoribosyl)-imidazole-4-carboxamide <=> N-(5'-Phospho-D-1'-ribulosylformimino)-5-amino-1-(5''-phospho-D-ribosyl)-4-imidazolecarboxamide (R04640, EC 5.3.1.16). Catalysed by phosphoribosylformimino-5-aminoimidazole carboxamide ribotide isomerase: hisA (OCAR_4398).
(5) N-(5'-Phospho-D-1'-ribulosylformimino)-5-amino-1-(5''-phospho-D-ribosyl)-4-imidazolecarboxamide <=> D-erythro-1-(Imidazol-4-yl)glycerol 3-phosphate. N-(5'-Phospho-D-1'-ribulosylformimino)-5-amino-1-(5''-phospho-D-ribosyl)-4-imidazolecarboxamide + L-Glutamine <=> D-erythro-1-(Imidazol-4-yl)glycerol 3-phosphate + 1-(5'-Phosphoribosyl)-5-amino-4-imidazolecarboxamide + L-Glutamate (R04558, EC 4.3.2.10). Catalysed by imidazole glycerol-phosphate synthase subunit HisF: hisF (OCAR_4399); imidazole glycerol-phosphate synthase subunit HisH: hisH (OCAR_4397).
(6) D-erythro-1-(Imidazol-4-yl)glycerol 3-phosphate <=> 3-(Imidazol-4-yl)-2-oxopropyl phosphate. D-erythro-1-(Imidazol-4-yl)glycerol 3-phosphate <=> 3-(Imidazol-4-yl)-2-oxopropyl phosphate + H2O (R03457, EC 4.2.1.19). Catalysed by imidazoleglycerol-phosphate dehydratase: hisB (OCAR_4395).
(7) 3-(Imidazol-4-yl)-2-oxopropyl phosphate <=> L-Histidinol phosphate. L-Histidinol phosphate + 2-Oxoglutarate <=> 3-(Imidazol-4-yl)-2-oxopropyl phosphate + L-Glutamate (R03243, EC 2.6.1.9). Catalysed by histidinol-phosphate aminotransferase: hisC (OCAR_4773).
(8) L-Histidinol phosphate <=> L-Histidinol. L-Histidinol phosphate + H2O <=> L-Histidinol + Orthophosphate (R03013, EC 3.1.3.15). Catalysed by histidinol-phosphatase: OCAR_4947.
(9) L-Histidinol <=> L-Histidinal. L-Histidinol + NAD+ <=> L-Histidinal + NADH + H+ (R03012, EC 1.1.1.23). Catalysed by histidinol dehydrogenase: hisD (OCAR_4730).
(10) L-Histidinal <=> L-Histidine. L-Histidinal + H2O + NAD+ <=> L-Histidine + NADH + H+ (R01163, EC 1.1.1.23). Catalysed by histidinol dehydrogenase: hisD.

Shikimate pathway, phosphoenolpyruvate + erythrose-4P => chorismate (module M00022, complete in this genome):
(1) Phosphoenolpyruvate + D-Erythrose 4-phosphate <=> 2-Dehydro-3-deoxy-D-arabino-heptonate 7-phosphate. Phosphoenolpyruvate + D-Erythrose 4-phosphate + H2O <=> 2-Dehydro-3-deoxy-D-arabino-heptonate 7-phosphate + Orthophosphate (R01826, EC 2.5.1.54). Catalysed by 3-deoxy-7-phosphoheptulonate synthase: OCAR_6523.
(2) 2-Dehydro-3-deoxy-D-arabino-heptonate 7-phosphate <=> 3-Dehydroquinate. 2-Dehydro-3-deoxy-D-arabino-heptonate 7-phosphate <=> 3-Dehydroquinate + Orthophosphate (R03083, EC 4.2.3.4). Catalysed by 3-dehydroquinate synthase: aroB (OCAR_4075).
(3) 3-Dehydroquinate <=> 3-Dehydroshikimate. 3-Dehydroquinate <=> 3-Dehydroshikimate + H2O (R03084, EC 4.2.1.10). Catalysed by 3-dehydroquinate dehydratase II: aroQ (OCAR_5981).
(4) 3-Dehydroshikimate <=> Shikimate. Shikimate + NADP+ <=> 3-Dehydroshikimate + NADPH + H+ (R02413, EC 1.1.1.25). Catalysed by shikimate dehydrogenase: aroE (OCAR_7169).
(5) Shikimate <=> Shikimate 3-phosphate. ATP + Shikimate <=> ADP + Shikimate 3-phosphate (R02412, EC 2.7.1.71). Catalysed by shikimate kinase: aroK (OCAR_4076).
(6) Shikimate 3-phosphate <=> 5-O-(1-Carboxyvinyl)-3-phosphoshikimate. Phosphoenolpyruvate + Shikimate 3-phosphate <=> Orthophosphate + 5-O-(1-Carboxyvinyl)-3-phosphoshikimate (R03460, EC 2.5.1.19). Catalysed by 3-phosphoshikimate 1-carboxyvinyltransferase: aroA (OCAR_4467).
(7) 5-O-(1-Carboxyvinyl)-3-phosphoshikimate <=> Chorismate. 5-O-(1-Carboxyvinyl)-3-phosphoshikimate <=> Chorismate + Orthophosphate (R01714, EC 4.2.3.5). Catalysed by chorismate synthase: aroC (OCAR_6901).

Tryptophan biosynthesis, chorismate => tryptophan (module M00023, complete in this genome):
(1) Chorismate <=> Anthranilate. Chorismate + Ammonia <=> Anthranilate + Pyruvate + H2O (R00985, EC 4.1.3.27). Catalysed by anthranilate synthase: OCAR_6993. Alternatively: Chorismate + L-Glutamine <=> Anthranilate + Pyruvate + L-Glutamate (R00986, EC 4.1.3.27). Catalysed by anthranilate synthase: OCAR_6993.
(2) Anthranilate <=> N-(5-Phospho-D-ribosyl)anthranilate. N-(5-Phospho-D-ribosyl)anthranilate + Diphosphate <=> Anthranilate + 5-Phospho-alpha-D-ribose 1-diphosphate (R01073, EC 2.4.2.18). Catalysed by anthranilate phosphoribosyltransferase: trpD (OCAR_6304).
(3) N-(5-Phospho-D-ribosyl)anthranilate <=> 1-(2-Carboxyphenylamino)-1-deoxy-D-ribulose 5-phosphate (R03509, EC 5.3.1.24). Catalysed by phosphoribosylanthranilate isomerase: trpF (OCAR_4476).
(4) 1-(2-Carboxyphenylamino)-1-deoxy-D-ribulose 5-phosphate <=> Indoleglycerol phosphate. 1-(2-Carboxyphenylamino)-1-deoxy-D-ribulose 5-phosphate <=> Indoleglycerol phosphate + CO2 + H2O (R03508, EC 4.1.1.48). Catalysed by indole-3-glycerol phosphate synthase: trpC (OCAR_6305).
(5) Indoleglycerol phosphate <=> L-Tryptophan. L-Serine + Indoleglycerol phosphate <=> L-Tryptophan + D-Glyceraldehyde 3-phosphate + H2O (R02722, EC 4.2.1.20). Catalysed by tryptophan synthase alpha chain: trpA (OCAR_4478); tryptophan synthase beta chain: trpB (OCAR_4477).

Glyoxylate cycle (module M00012, complete in this genome):
(1) Acetyl-CoA + Oxaloacetate <=> Citrate. Citrate + CoA <=> Acetyl-CoA + H2O + Oxaloacetate (R00351, EC 2.3.3.1, 2.3.3.5). Catalysed by citrate synthase: gltA (OCAR_5971); 2-methylcitrate synthase: OCAR_7075.
(2) Citrate <=> cis-Aconitate. Citrate <=> cis-Aconitate + H2O (R01325, EC 4.2.1.3). Catalysed by aconitate hydratase: acnA (OCAR_4571).
(3) cis-Aconitate <=> Isocitrate. Isocitrate <=> cis-Aconitate + H2O (R01900, EC 4.2.1.3). Catalysed by aconitate hydratase: acnA.
(4) Isocitrate <=> Glyoxylate. Isocitrate <=> Succinate + Glyoxylate (R00479, EC 4.1.3.1). Catalysed by isocitrate/methylisocitrate lyase: OCAR_7022.
(5) Acetyl-CoA + Glyoxylate <=> (S)-Malate. (S)-Malate + CoA <=> Acetyl-CoA + H2O + Glyoxylate (R00472, EC 2.3.3.9). Catalysed by malate synthase: glcB (OCAR_7393).
(6) (S)-Malate <=> Oxaloacetate. (S)-Malate + NAD+ <=> Oxaloacetate + NADH + H+ (R00342, EC 1.1.1.37). Catalysed by malate dehydrogenase: OCAR_4581.

Threonine biosynthesis, aspartate => homoserine => threonine (module M00018, complete in this genome):
(1) L-Aspartate <=> 4-Phospho-L-aspartate. ATP + L-Aspartate <=> ADP + 4-Phospho-L-aspartate (R00480, EC 2.7.2.4). Catalysed by aspartate kinase: OCAR_4095.
(2) 4-Phospho-L-aspartate <=> L-Aspartate 4-semialdehyde. L-Aspartate 4-semialdehyde + Orthophosphate + NADP+ <=> 4-Phospho-L-aspartate + NADPH + H+ (R02291, EC 1.2.1.11). Catalysed by aspartate-semialdehyde dehydrogenase: asd (OCAR_4279).
(3) L-Aspartate 4-semialdehyde <=> L-Homoserine. L-Homoserine + NAD+ <=> L-Aspartate 4-semialdehyde + NADH + H+ (R01773, EC 1.1.1.3). Catalysed by homoserine dehydrogenase: OCAR_6016. Alternatively: L-Homoserine + NADP+ <=> L-Aspartate 4-semialdehyde + NADPH + H+ (R01775, EC 1.1.1.3). Catalysed by homoserine dehydrogenase: OCAR_6016.
(4) L-Homoserine <=> O-Phospho-L-homoserine. ATP + L-Homoserine <=> ADP + O-Phospho-L-homoserine (R01771, EC 2.7.1.39). Catalysed by homoserine kinase type II: thrB (OCAR_7330).
(5) O-Phospho-L-homoserine <=> L-Threonine. O-Phospho-L-homoserine + H2O <=> L-Threonine + Orthophosphate (R01466, EC 4.2.3.1). Catalysed by threonine synthase: thrC (OCAR_4693).

Leucine biosynthesis, 2-oxoisovalerate => 2-oxoisocaproate (module M00432, complete in this genome):
(1) 3-Methyl-2-oxobutanoic acid + Acetyl-CoA <=> alpha-Isopropylmalate. alpha-Isopropylmalate + CoA <=> Acetyl-CoA + 3-Methyl-2-oxobutanoic acid + H2O (R01213, EC 2.3.3.13). Catalysed by 2-isopropylmalate synthase: leuA (OCAR_5296), OCAR_6516.
(2) alpha-Isopropylmalate <=> (2R,3S)-3-Isopropylmalate. alpha-Isopropylmalate <=> 2-Isopropylmaleate + H2O (R03968, EC 4.2.1.33). Catalysed by 3-isopropylmalate/(R)-2-methylmalate dehydratase large subunit: leuC (OCAR_4273); 3-isopropylmalate/(R)-2-methylmalate dehydratase small subunit: leuD (OCAR_4276). Then: (2R,3S)-3-Isopropylmalate <=> 2-Isopropylmaleate + H2O (R04001, EC 4.2.1.33). Catalysed by 3-isopropylmalate/(R)-2-methylmalate dehydratase large subunit: leuC; 3-isopropylmalate/(R)-2-methylmalate dehydratase small subunit: leuD.
(3) (2R,3S)-3-Isopropylmalate => 4-Methyl-2-oxopentanoate. (2R,3S)-3-Isopropylmalate + NAD+ <=> (2S)-2-Isopropyl-3-oxosuccinate + NADH + H+ (R04426, EC 1.1.1.85). Catalysed by 3-isopropylmalate dehydrogenase: leuB (OCAR_4283). Then: 4-Methyl-2-oxopentanoate + CO2 <=> (2S)-2-Isopropyl-3-oxosuccinate (R01652). Non-enzymatic.

dTDP-L-Rha biosynthesis, Glc-1P => dTDP-L-Rha (module M00793, complete in this genome):
(1) D-Glucose 1-phosphate <=> dTDP-glucose. dTTP + D-Glucose 1-phosphate <=> Diphosphate + dTDP-glucose (R02328, EC 2.7.7.24). Catalysed by glucose-1-phosphate thymidylyltransferase: rfbA (OCAR_4551).
(2) dTDP-glucose <=> dTDP-4-oxo-6-deoxy-D-glucose. dTDP-glucose <=> dTDP-4-oxo-6-deoxy-D-glucose + H2O (R06513, EC 4.2.1.46). Catalysed by dTDP-glucose 4,6-dehydratase: rfbB (OCAR_4553).
(3) dTDP-4-oxo-6-deoxy-D-glucose <=> dTDP-4-dehydro-beta-L-rhamnose (R06514, EC 5.1.3.13). Catalysed by dTDP-4-dehydrorhamnose 3,5-epimerase: rfbC (OCAR_4550), OCAR_4621.
(4) dTDP-4-dehydro-beta-L-rhamnose <=> dTDP-L-rhamnose. dTDP-L-rhamnose + NADP+ <=> dTDP-4-dehydro-beta-L-rhamnose + NADPH + H+ (R02777, EC 1.1.1.133). Catalysed by dTDP-4-dehydrorhamnose reductase: rfbD (OCAR_4552).

Cysteine biosynthesis, serine => cysteine (module M00021, complete in this genome):
(1) L-Serine <=> O-Acetyl-L-serine. L-Serine + Acetyl-CoA <=> O-Acetyl-L-serine + CoA (R00586, EC 2.3.1.30). Catalysed by serine O-acetyltransferase: OCAR_5518.
(2) O-Acetyl-L-serine + Hydrogen sulfide <=> L-Cysteine. O-Acetyl-L-serine + Hydrogen sulfide <=> L-Cysteine + Acetate (R00897, EC 2.5.1.47). Catalysed by cysteine synthase: OCAR_6061, cysK (OCAR_6225).

Riboflavin biosynthesis, plants and bacteria, GTP => riboflavin/FMN/FAD (module M00125, partly present):
(1) GTP <=> 2,5-Diamino-6-(5-phospho-D-ribosylamino)pyrimidin-4(3H)-one. GTP + 4 H2O <=> Formate + 2,5-Diamino-6-(5-phospho-D-ribosylamino)pyrimidin-4(3H)-one + 2 Orthophosphate (R00425, EC 3.5.4.25). Catalysed by 3,4-dihydroxy 2-butanone 4-phosphate synthase / GTP cyclohydrolase II: ribBA (OCAR_6921).
(2) 2,5-Diamino-6-(5-phospho-D-ribosylamino)pyrimidin-4(3H)-one <=> 5-Amino-6-(5'-phosphoribosylamino)uracil. 2,5-Diamino-6-(5-phospho-D-ribosylamino)pyrimidin-4(3H)-one + H2O <=> 5-Amino-6-(5'-phosphoribosylamino)uracil + Ammonia (R03459, EC 3.5.4.26). Catalysed by diaminohydroxyphosphoribosylaminopyrimidine deaminase / 5-amino-6-(5-phosphoribosylamino)uracil reductase: ribD (OCAR_5862).
(3) 5-Amino-6-(5'-phosphoribosylamino)uracil <=> 5-Amino-6-(5'-phospho-D-ribitylamino)uracil. 5-Amino-6-(5'-phospho-D-ribitylamino)uracil + NADP+ <=> 5-Amino-6-(5'-phosphoribosylamino)uracil + NADPH + H+ (R03458, EC 1.1.1.193). Catalysed by diaminohydroxyphosphoribosylaminopyrimidine deaminase / 5-amino-6-(5-phosphoribosylamino)uracil reductase: ribD.
(4) 5-Amino-6-(5'-phospho-D-ribitylamino)uracil <=> 5-Amino-6-(1-D-ribitylamino)uracil. Reaction R07280. No gene is listed for this step.
(5) New starting compound: D-Ribulose 5-phosphate <=> L-3,4-Dihydroxybutan-2-one 4-phosphate. D-Ribulose 5-phosphate <=> L-3,4-Dihydroxybutan-2-one 4-phosphate + Formate (R07281, EC 4.1.99.12). Catalysed by 3,4-dihydroxy 2-butanone 4-phosphate synthase / GTP cyclohydrolase II: ribBA.
(6) 5-Amino-6-(1-D-ribitylamino)uracil + L-3,4-Dihydroxybutan-2-one 4-phosphate <=> 6,7-Dimethyl-8-(D-ribityl)lumazine. 5-Amino-6-(1-D-ribitylamino)uracil + L-3,4-Dihydroxybutan-2-one 4-phosphate <=> 6,7-Dimethyl-8-(D-ribityl)lumazine + 2 H2O + Orthophosphate (R04457, EC 2.5.1.78). Catalysed by 6,7-dimethyl-8-ribityllumazine synthase: ribH (OCAR_5864).
(7) 6,7-Dimethyl-8-(D-ribityl)lumazine <=> Riboflavin. 2 6,7-Dimethyl-8-(D-ribityl)lumazine <=> Riboflavin + 5-Amino-6-(1-D-ribitylamino)uracil (R00066, EC 2.5.1.9). Catalysed by riboflavin synthase: ribE (OCAR_5863).
(8) Riboflavin <=> FMN. ATP + Riboflavin <=> ADP + FMN (R00549, EC 2.7.1.26). Catalysed by riboflavin kinase / FMN adenylyltransferase: ribF (OCAR_7232).
(9) FMN <=> FAD. ATP + FMN <=> Diphosphate + FAD (R00161, EC 2.7.7.2). Catalysed by riboflavin kinase / FMN adenylyltransferase: ribF.

Heme biosynthesis, plants and bacteria, glutamate => heme (module M00121, partly present):
(1) L-Glutamate <=> L-Glutamyl-tRNA(Glu). tRNA(Glu) + L-Glutamate + ATP <=> L-Glutamyl-tRNA(Glu) + Diphosphate + AMP (R05578, EC 6.1.1.17). Catalysed by glutamyl-tRNA synthetase: gltX (OCAR_5972).
(2) L-Glutamyl-tRNA(Glu) <=> (S)-4-Amino-5-oxopentanoate. Reaction R04109. No gene is listed for this step.
(3) (S)-4-Amino-5-oxopentanoate <=> 5-Aminolevulinate. Reaction R02272. No gene is listed for this step.
(4) 5-Aminolevulinate <=> Porphobilinogen. 2 5-Aminolevulinate <=> Porphobilinogen + 2 H2O (R00036, EC 4.2.1.24). Catalysed by porphobilinogen synthase: hemB (OCAR_5855).
(5) Porphobilinogen <=> Hydroxymethylbilane. 4 Porphobilinogen + H2O <=> Hydroxymethylbilane + 4 Ammonia (R00084, EC 2.5.1.61). Catalysed by hydroxymethylbilane synthase: hemC (OCAR_7127).
(6) Hydroxymethylbilane <=> Uroporphyrinogen III. Hydroxymethylbilane <=> Uroporphyrinogen III + H2O (R03165, EC 4.2.1.75). Catalysed by uroporphyrinogen-III synthase: hemD (OCAR_4326).
(7) Uroporphyrinogen III <=> Coproporphyrinogen III. Uroporphyrinogen III <=> Coproporphyrinogen III + 4 CO2 (R03197, EC 4.1.1.37). Catalysed by uroporphyrinogen decarboxylase: hemE (OCAR_7126).
(8) Coproporphyrinogen III <=> Protoporphyrinogen IX. Coproporphyrinogen III + Oxygen <=> Protoporphyrinogen IX + 2 CO2 + 2 H2O (R03220, EC 1.3.3.3). Catalysed by coproporphyrinogen III oxidase: hemF (OCAR_7000). Alternatively: Coproporphyrinogen III + 2 S-Adenosyl-L-methionine <=> Protoporphyrinogen IX + 2 CO2 + 2 L-Methionine + 2 5'-Deoxyadenosine (R06895, EC 1.3.98.3). Catalysed by oxygen-independent coproporphyrinogen III oxidase: hemN (OCAR_5040).
(9) Protoporphyrinogen IX => Protoporphyrin. Protoporphyrinogen IX + 3 Acceptor <=> Protoporphyrin + 3 Reduced acceptor (R12605, EC 1.3.99.-). Catalysed by protoporphyrinogen IX oxidase: OCAR_4384.
(10) Protoporphyrin <=> Heme. Protoporphyrin + Fe2+ <=> Heme + 2 H+ (R00310, EC 4.98.1.1). Catalysed by protoporphyrin/coproporphyrin ferrochelatase: hemH (OCAR_4924).

C5 isoprenoid biosynthesis, non-mevalonate pathway (module M00096, partly present):
(1) D-Glyceraldehyde 3-phosphate + Pyruvate <=> 1-Deoxy-D-xylulose 5-phosphate. Pyruvate + D-Glyceraldehyde 3-phosphate <=> 1-Deoxy-D-xylulose 5-phosphate + CO2 (R05636, EC 2.2.1.7). Catalysed by 1-deoxy-D-xylulose-5-phosphate synthase: dxs (OCAR_6666), dxs (OCAR_6895).
(2) 1-Deoxy-D-xylulose 5-phosphate <=> 2-C-Methyl-D-erythritol 4-phosphate. 2-C-Methyl-D-erythritol 4-phosphate + NADP+ <=> 1-Deoxy-D-xylulose 5-phosphate + NADPH + H+ (R05688, EC 1.1.1.267). Catalysed by 1-deoxy-D-xylulose-5-phosphate reductoisomerase: dxr (OCAR_5961).
(3) 2-C-Methyl-D-erythritol 4-phosphate <=> 4-(Cytidine 5'-diphospho)-2-C-methyl-D-erythritol. 2-C-Methyl-D-erythritol 4-phosphate + CTP <=> 4-(Cytidine 5'-diphospho)-2-C-methyl-D-erythritol + Diphosphate (R05633, EC 2.7.7.60). Catalysed by 2-C-methyl-D-erythritol 4-phosphate cytidylyltransferase / 2-C-methyl-D-erythritol 2,4-cyclodiphosphate synthase: OCAR_6093.
(4) 4-(Cytidine 5'-diphospho)-2-C-methyl-D-erythritol <=> 2-Phospho-4-(cytidine 5'-diphospho)-2-C-methyl-D-erythritol. 4-(Cytidine 5'-diphospho)-2-C-methyl-D-erythritol + ATP <=> 2-Phospho-4-(cytidine 5'-diphospho)-2-C-methyl-D-erythritol + ADP (R05634, EC 2.7.1.148). Catalysed by 4-diphosphocytidyl-2-C-methyl-D-erythritol kinase: ispE (OCAR_6959).
(5) 2-Phospho-4-(cytidine 5'-diphospho)-2-C-methyl-D-erythritol <=> 2-C-Methyl-D-erythritol 2,4-cyclodiphosphate. 2-Phospho-4-(cytidine 5'-diphospho)-2-C-methyl-D-erythritol <=> 2-C-Methyl-D-erythritol 2,4-cyclodiphosphate + CMP (R05637, EC 4.6.1.12). Catalysed by 2-C-methyl-D-erythritol 4-phosphate cytidylyltransferase / 2-C-methyl-D-erythritol 2,4-cyclodiphosphate synthase: OCAR_6093.
(6) 2-C-Methyl-D-erythritol 2,4-cyclodiphosphate <=> 1-Hydroxy-2-methyl-2-butenyl 4-diphosphate. 2-C-Methyl-D-erythritol 2,4-cyclodiphosphate + 2 Reduced ferredoxin <=> 1-Hydroxy-2-methyl-2-butenyl 4-diphosphate + H2O + 2 Oxidized ferredoxin (R08689, EC 1.17.7.1). Catalysed by (E)-4-hydroxy-3-methylbut-2-enyl-diphosphate synthase: ispG (OCAR_4119). Alternatively: 1-Hydroxy-2-methyl-2-butenyl 4-diphosphate + H2O + Oxidized flavodoxin <=> 2-C-Methyl-D-erythritol 2,4-cyclodiphosphate + Reduced flavodoxin (R10859, EC 1.17.7.3). Catalysed by (E)-4-hydroxy-3-methylbut-2-enyl-diphosphate synthase: ispG.
(7) 1-Hydroxy-2-methyl-2-butenyl 4-diphosphate <=> Isopentenyl diphosphate. 1-Hydroxy-2-methyl-2-butenyl 4-diphosphate + 2 Reduced ferredoxin + 2 H+ <=> Isopentenyl diphosphate + 2 Oxidized ferredoxin + H2O (R05884, EC 1.17.7.4). Catalysed by 4-hydroxy-3-methylbut-2-en-1-yl diphosphate reductase: ispH (OCAR_6667), ispH (OCAR_7331).
(8) Isopentenyl diphosphate <=> Dimethylallyl diphosphate. Reaction R01123. No gene is listed for this step.

Photorespiration (module M00532, partly present):
(1) D-Ribulose 1,5-bisphosphate <=> 2-Phosphoglycolate + 3-Phospho-D-glycerate. Reaction R03140. No gene is listed for this step.
(2) 2-Phosphoglycolate <=> Glycolate. 2-Phosphoglycolate + H2O <=> Glycolate + Orthophosphate (R01334, EC 3.1.3.18). Catalysed by phosphoglycolate phosphatase: gph (OCAR_6530).
(3) Glycolate + Oxygen <=> Glyoxylate + Hydrogen peroxide (R00475, EC 1.1.3.15). Catalysed by glycolate dehydrogenase FAD-linked subunit: glcD (OCAR_7283); glycolate dehydrogenase FAD-binding subunit: OCAR_7282; glycolate dehydrogenase iron-sulfur subunit: OCAR_7281.
(4) Hydrogen peroxide <=> Oxygen. 2 Hydrogen peroxide <=> Oxygen + 2 H2O (R00009, EC 1.11.1.6). Catalysed by catalase: OCAR_4500.
(5) From the product of step 3: Glyoxylate + L-Glutamate <=> 2-Oxoglutarate + Glycine. Glycine + 2-Oxoglutarate <=> Glyoxylate + L-Glutamate (R00372, EC 2.6.1.44). Catalysed by alanine-glyoxylate transaminase / serine-glyoxylate transaminase / serine-pyruvate transaminase: OCAR_6690, OCAR_6692.
* Alternative to step 5: Glyoxylate => Glycine. L-Alanine + Glyoxylate <=> Pyruvate + Glycine (R00369, EC 2.6.1.44). Catalysed by alanine-glyoxylate transaminase / serine-glyoxylate transaminase / serine-pyruvate transaminase: OCAR_6690, OCAR_6692.
(6) Glycine <=> L-Serine. 5,10-Methylenetetrahydrofolate + Glycine + H2O <=> Tetrahydrofolate + L-Serine (R00945, EC 2.1.2.1). Catalysed by glycine hydroxymethyltransferase: glyA (OCAR_5860).
(7) L-Serine + Glyoxylate <=> Hydroxypyruvate + Glycine (R00588, EC 2.6.1.45). Catalysed by alanine-glyoxylate transaminase / serine-glyoxylate transaminase / serine-pyruvate transaminase: OCAR_6690, OCAR_6692.
(8) Hydroxypyruvate <=> D-Glycerate. D-Glycerate + NAD+ <=> Hydroxypyruvate + NADH + H+ (R01388, EC 1.1.1.26). Catalysed by glyoxylate reductase: OCAR_4494.
(9) D-Glycerate <=> 3-Phospho-D-glycerate. Reaction R01514. No gene is listed for this step.
(10) From the product of step 7: Glycine <=> Ammonia. Glycine + Tetrahydrofolate + NAD+ <=> 5,10-Methylenetetrahydrofolate + Ammonia + CO2 + NADH + H+ (R01221, EC 1.4.1.27). Catalysed by glycine cleavage system P protein (glycine dehydrogenase): gcvP (OCAR_5432); dihydrolipoyl dehydrogenase: lpdA (OCAR_4585), lpdA (OCAR_6281); glycine cleavage system T protein (aminomethyltransferase): gcvT (OCAR_5434); glycine cleavage system H protein: gcvH (OCAR_5433).

Lysine biosynthesis, DAP aminotransferase pathway, aspartate => lysine (module M00527, partly present):
(1) L-Aspartate <=> 4-Phospho-L-aspartate. Reaction R00480 (OCAR_4095), as in step 1 of module M00018.
(2) 4-Phospho-L-aspartate <=> L-Aspartate 4-semialdehyde. Reaction R02291 (asd), as in step 2 of module M00018.
(3) L-Aspartate 4-semialdehyde <=> (2S,4S)-4-Hydroxy-2,3,4,5-tetrahydrodipicolinate. L-Aspartate 4-semialdehyde + Pyruvate <=> (2S,4S)-4-Hydroxy-2,3,4,5-tetrahydrodipicolinate + H2O (R10147, EC 4.3.3.7). Catalysed by 4-hydroxy-tetrahydrodipicolinate synthase: OCAR_4172, OCAR_5719, dapA (OCAR_5830).
(4) (2S,4S)-4-Hydroxy-2,3,4,5-tetrahydrodipicolinate <=> 2,3,4,5-Tetrahydrodipicolinate. 2,3,4,5-Tetrahydrodipicolinate + NAD+ + H2O <=> (2S,4S)-4-Hydroxy-2,3,4,5-tetrahydrodipicolinate + NADH + H+ (R04198, EC 1.17.1.8). Catalysed by 4-hydroxy-tetrahydrodipicolinate reductase: dapB (OCAR_4422). Alternatively: 2,3,4,5-Tetrahydrodipicolinate + NADP+ + H2O <=> (2S,4S)-4-Hydroxy-2,3,4,5-tetrahydrodipicolinate + NADPH + H+ (R04199, EC 1.17.1.8). Catalysed by 4-hydroxy-tetrahydrodipicolinate reductase: dapB.
(5) 2,3,4,5-Tetrahydrodipicolinate <=> LL-2,6-Diaminoheptanedioate. Reaction R07613. No gene is listed for this step.
(6) LL-2,6-Diaminoheptanedioate <=> meso-2,6-Diaminoheptanedioate (R02735, EC 5.1.1.7). Catalysed by diaminopimelate epimerase: dapF (OCAR_4263).
(7) meso-2,6-Diaminoheptanedioate <=> L-Lysine. meso-2,6-Diaminoheptanedioate <=> L-Lysine + CO2 (R00451, EC 4.1.1.20). Catalysed by diaminopimelate decarboxylase: lysA (OCAR_4762).

Ubiquinone biosynthesis, O2-independent, prokaryotes, chorismate (+ polyprenyl-PP) => ubiquinol (module M00989, partly present):
(1) Chorismate <=> 4-Hydroxybenzoate. Reaction R01302. No gene is listed for this step.
(2) 4-Hydroxybenzoate + all-trans-Polyprenyl diphosphate <=> 4-Hydroxy-3-polyprenylbenzoate. all-trans-Polyprenyl diphosphate + 4-Hydroxybenzoate <=> 4-Hydroxy-3-polyprenylbenzoate + Diphosphate (R05000, EC 2.5.1.39). Catalysed by 4-hydroxybenzoate polyprenyltransferase: ubiA (OCAR_7258).
(3) 4-Hydroxy-3-polyprenylbenzoate <=> 2-Polyprenylphenol. 2-Polyprenylphenol + CO2 <=> 4-Hydroxy-3-polyprenylbenzoate (R04985, EC 4.1.1.98). Catalysed by 4-hydroxy-3-polyprenylbenzoate decarboxylase: OCAR_5035; flavin prenyltransferase: OCAR_6029.
(4) 2-Polyprenylphenol <=> 2-Polyprenyl-6-hydroxyphenol. 2-Polyprenylphenol + Prephenate + Acceptor <=> 2-Polyprenyl-6-hydroxyphenol + Phenylpyruvate + CO2 + Reduced acceptor (R13439, EC 1.97.1.15). Catalysed by 2-(all-trans-polyprenyl)phenol 6-hydroxylase (prephenate) UbiU: OCAR_5037; 2-(all-trans-polyprenyl)phenol 6-hydroxylase (prephenate) UbiV: OCAR_5038.
(5) 2-Polyprenyl-6-hydroxyphenol <=> 2-Polyprenyl-6-methoxyphenol. 2-Polyprenyl-6-hydroxyphenol + S-Adenosyl-L-methionine <=> 2-Polyprenyl-6-methoxyphenol + S-Adenosyl-L-homocysteine (R08769, EC 2.1.1.222). Catalysed by 2-polyprenyl-6-hydroxyphenyl methylase / 3-demethylubiquinone-9 3-methyltransferase: ubiG (OCAR_4093).
(6) 2-Polyprenyl-6-methoxyphenol <=> 2-Methoxy-6-all-trans-polyprenyl-1,4-benzoquinol. 2-Polyprenyl-6-methoxyphenol + Prephenate + Acceptor <=> 2-Methoxy-6-all-trans-polyprenyl-1,4-benzoquinol + Phenylpyruvate + CO2 + Reduced acceptor (R13440, EC 1.97.1.15). Catalysed by 2-(all-trans-polyprenyl)phenol 6-hydroxylase (prephenate) UbiU: OCAR_5037; 2-(all-trans-polyprenyl)phenol 6-hydroxylase (prephenate) UbiV: OCAR_5038.
(7) 2-Methoxy-6-all-trans-polyprenyl-1,4-benzoquinol <=> 5-Methoxy-2-methyl-3-(all-trans-polyprenyl)benzene-1,4-diol. S-Adenosyl-L-methionine + 2-Methoxy-6-all-trans-polyprenyl-1,4-benzoquinol <=> S-Adenosyl-L-homocysteine + 5-Methoxy-2-methyl-3-(all-trans-polyprenyl)benzene-1,4-diol (R09737, EC 2.1.1.201). Catalysed by demethylmenaquinone methyltransferase / 2-methoxy-6-polyprenyl-1,4-benzoquinol methylase: ubiE (OCAR_4491).
(8) 5-Methoxy-2-methyl-3-(all-trans-polyprenyl)benzene-1,4-diol <=> 3-Demethylubiquinol. 5-Methoxy-2-methyl-3-(all-trans-polyprenyl)benzene-1,4-diol + Prephenate + Acceptor <=> 3-Demethylubiquinol + Phenylpyruvate + CO2 + Reduced acceptor (R13441, EC 1.97.1.15). Catalysed by 2-(all-trans-polyprenyl)phenol 6-hydroxylase (prephenate) UbiU: OCAR_5037; 2-(all-trans-polyprenyl)phenol 6-hydroxylase (prephenate) UbiV: OCAR_5038.
(9) 3-Demethylubiquinol <=> Ubiquinol. S-Adenosyl-L-methionine + 3-Demethylubiquinol <=> S-Adenosyl-L-homocysteine + Ubiquinol (R12657, EC 2.1.1.64). Catalysed by 2-polyprenyl-6-hydroxyphenyl methylase / 3-demethylubiquinone-9 3-methyltransferase: ubiG.

Siroheme biosynthesis, glutamyl-tRNA => siroheme (module M00846, partly present):
(1) L-Glutamyl-tRNA(Glu) <=> (S)-4-Amino-5-oxopentanoate. Reaction R04109. No gene is listed for this step.
(2) (S)-4-Amino-5-oxopentanoate <=> 5-Aminolevulinate. Reaction R02272. No gene is listed for this step.
(3) 5-Aminolevulinate <=> Porphobilinogen. Reaction R00036 (hemB), as in step 4 of module M00121.
(4) Porphobilinogen <=> Hydroxymethylbilane. Reaction R00084 (hemC), as in step 5 of module M00121.
(5) Hydroxymethylbilane <=> Uroporphyrinogen III. Reaction R03165 (hemD), as in step 6 of module M00121.
(6) Uroporphyrinogen III <=> Precorrin 2. 2 S-Adenosyl-L-methionine + Uroporphyrinogen III <=> 2 S-Adenosyl-L-homocysteine + Precorrin 2 (R03194, EC 2.1.1.107). Catalysed by uroporphyrin-III C-methyltransferase / precorrin-2 dehydrogenase / sirohydrochlorin ferrochelatase: OCAR_6833, OCAR_7388.
(7) Precorrin 2 <=> Sirohydrochlorin. Precorrin 2 + NAD+ <=> Sirohydrochlorin + NADH + H+ (R03947, EC 1.3.1.76). Catalysed by uroporphyrin-III C-methyltransferase / precorrin-2 dehydrogenase / sirohydrochlorin ferrochelatase: OCAR_6833, OCAR_7388.
(8) Sirohydrochlorin <=> Siroheme. Siroheme + 2 H+ <=> Fe2+ + Sirohydrochlorin (R02864, EC 4.99.1.4). Catalysed by uroporphyrin-III C-methyltransferase / precorrin-2 dehydrogenase / sirohydrochlorin ferrochelatase: OCAR_6833, OCAR_7388.

Ornithine-ammonia cycle (module M00978, partly present):
(1) Ammonia <=> L-Glutamine. ATP + L-Glutamate + Ammonia <=> ADP + Orthophosphate + L-Glutamine (R00253, EC 6.3.1.2). Catalysed by glutamine synthetase: glnA (OCAR_5901).
(2) L-Glutamine <=> Carbamoyl phosphate. 2 ATP + L-Glutamine + HCO3- + H2O <=> 2 ADP + Orthophosphate + L-Glutamate + Carbamoyl phosphate (R00575, EC 6.3.5.5). Catalysed by carbamoyl-phosphate synthase large subunit: carB (OCAR_5131); carbamoyl-phosphate synthase small subunit: carA (OCAR_5135).
(3) Carbamoyl phosphate <=> L-Citrulline. Carbamoyl phosphate + L-Ornithine <=> Orthophosphate + L-Citrulline (R01398, EC 2.1.3.3). Catalysed by ornithine carbamoyltransferase: argF (OCAR_4655).
(4) L-Citrulline <=> N-(L-Arginino)succinate. ATP + L-Citrulline + L-Aspartate <=> AMP + Diphosphate + N-(L-Arginino)succinate (R01954, EC 6.3.4.5). Catalysed by argininosuccinate synthase: argG (OCAR_4294).
(5) N-(L-Arginino)succinate <=> L-Arginine. N-(L-Arginino)succinate <=> Fumarate + L-Arginine (R01086, EC 4.3.2.1). Catalysed by argininosuccinate lyase: argH (OCAR_4760).
(6) L-Arginine <=> CO2 + Ammonia. Reaction R13308. No gene is listed for this step.

Pantothenate biosynthesis, valine/L-aspartate => pantothenate (module M00119, partly present):
(1) L-Valine <=> 3-Methyl-2-oxobutanoic acid. Reaction R01214 (OCAR_5218, ilvE), as in step 5 of module M00019.
(2) 3-Methyl-2-oxobutanoic acid <=> 2-Dehydropantoate. 5,10-Methylenetetrahydrofolate + 3-Methyl-2-oxobutanoic acid + H2O <=> Tetrahydrofolate + 2-Dehydropantoate (R01226, EC 2.1.2.11). Catalysed by 3-methyl-2-oxobutanoate hydroxymethyltransferase: panB (OCAR_6388).
(3) 2-Dehydropantoate <=> (R)-Pantoate. (R)-Pantoate + NADP+ <=> 2-Dehydropantoate + NADPH + H+ (R02472, EC 1.1.1.169). Catalysed by 2-dehydropantoate 2-reductase: panE2 (OCAR_5052), panE1 (OCAR_6559), panE (OCAR_7085).
(4) New starting compound: L-Aspartate <=> beta-Alanine. Reaction R00489. No gene is listed for this step.
(5) (R)-Pantoate + beta-Alanine <=> Pantothenate. ATP + (R)-Pantoate + beta-Alanine <=> AMP + Diphosphate + Pantothenate (R02473, EC 6.3.2.1). Catalysed by pantoate--beta-alanine ligase: panC (OCAR_5759).

Trehalose biosynthesis, D-glucose-1P => trehalose (module M00565, partly present):
(1) D-Glucose 1-phosphate <=> ADP-glucose. Reaction R00948. No gene is listed for this step.
(2) ADP-glucose <=> Amylose. Reaction R02421. No gene is listed for this step.
(3) Amylose <=> Starch (R02110, EC 2.4.1.18). Catalysed by 1,4-alpha-glucan branching enzyme: glgB (OCAR_7065).
(4) Starch <=> Maltodextrin. Starch + n H2O <=> (n+1) Maltodextrin (R11261, EC 3.2.1.68). Catalysed by isoamylase: glgX (OCAR_7066).
(5) Maltodextrin <=> 1-alpha-D-[(1->4)-alpha-D-Glucosyl](n-1)-alpha-D-glucopyranoside (R01824, EC 5.4.99.15). Catalysed by (1->4)-alpha-D-glucan 1-alpha-D-glucosylmutase: treY (OCAR_7068).
(6) 1-alpha-D-[(1->4)-alpha-D-Glucosyl](n-1)-alpha-D-glucopyranoside <=> alpha,alpha-Trehalose. 1-alpha-D-[(1->4)-alpha-D-Glucosyl](n-1)-alpha-D-glucopyranoside + H2O <=> alpha,alpha-Trehalose + Maltodextrin (R11256, EC 3.2.1.141). Catalysed by maltooligosyltrehalose trehalohydrolase: treZ (OCAR_7067).

C10-C20 isoprenoid biosynthesis, bacteria (module M00364, partly present):
(1) Dimethylallyl diphosphate + Isopentenyl diphosphate <=> Geranyl diphosphate. Dimethylallyl diphosphate + Isopentenyl diphosphate <=> Diphosphate + Geranyl diphosphate (R01658, EC 2.5.1.1). Catalysed by farnesyl diphosphate synthase: OCAR_4116.
(2) Geranyl diphosphate + Isopentenyl diphosphate <=> trans,trans-Farnesyl diphosphate. Geranyl diphosphate + Isopentenyl diphosphate <=> Diphosphate + trans,trans-Farnesyl diphosphate (R02003, EC 2.5.1.10). Catalysed by farnesyl diphosphate synthase: OCAR_4116.
(3) trans,trans-Farnesyl diphosphate + Isopentenyl diphosphate <=> Geranylgeranyl diphosphate. Reaction R02061. No gene is listed for this step.

Further reactions:
* 3-Oxo-OPC8-CoA <=> OPC6-CoA. OPC6-CoA + Acetyl-CoA <=> CoA + 3-Oxo-OPC8-CoA (R07891, EC 2.3.1.16). Catalysed by acetyl-CoA acyltransferase: OCAR_7442.
* 3-Oxo-OPC6-CoA <=> OPC4-CoA. OPC4-CoA + Acetyl-CoA <=> CoA + 3-Oxo-OPC6-CoA (R07895, EC 2.3.1.16). Catalysed by acetyl-CoA acyltransferase: OCAR_7442.
* 3-Oxo-OPC4-CoA <=> (+)-7-Isojasmonic acid CoA. (+)-7-Isojasmonic acid CoA + Acetyl-CoA <=> CoA + 3-Oxo-OPC4-CoA (R07899, EC 2.3.1.16). Catalysed by acetyl-CoA acyltransferase: OCAR_7442.
* Geranylgeranyl diphosphate <=> Prephytoene diphosphate. 2 Geranylgeranyl diphosphate <=> Diphosphate + Prephytoene diphosphate (R02065, EC 2.5.1.32). Catalysed by 15-cis-phytoene synthase: OCAR_6251.
* Prephytoene diphosphate <=> 15-cis-Phytoene. Prephytoene diphosphate <=> Diphosphate + 15-cis-Phytoene (R04218, EC 2.5.1.32). Catalysed by 15-cis-phytoene synthase: OCAR_6251.
* Acetyl-CoA <=> Acetoacetyl-CoA. 2 Acetyl-CoA <=> CoA + Acetoacetyl-CoA (R00238, EC 2.3.1.16, 2.3.1.9). Catalysed by acetyl-CoA C-acetyltransferase: OCAR_4107, OCAR_4991, OCAR_5222, OCAR_7442.
* trans-Anhydromevalonate 5-phosphate <=> Isopentenyl phosphate. trans-Anhydromevalonate 5-phosphate <=> Isopentenyl phosphate + CO2 (R12895, EC 4.1.1.126). Catalysed by flavin prenyltransferase: OCAR_6029.
* Demethylmenaquinol <=> Menaquinol. Demethylmenaquinol + S-Adenosyl-L-methionine <=> Menaquinol + S-Adenosyl-L-homocysteine (R09736, EC 2.1.1.163). Catalysed by demethylmenaquinone methyltransferase / 2-methoxy-6-polyprenyl-1,4-benzoquinol methylase: ubiE.
* 2-Polyprenyl-6-methoxyphenol <=> 2-Methoxy-6-all-trans-polyprenyl-1,4-benzoquinol. 2-Polyprenyl-6-methoxyphenol + Oxygen <=> 2-Methoxy-6-all-trans-polyprenyl-1,4-benzoquinol + H2O (R12658, EC 1.14.13.-). Catalysed by 2-octaprenyl-6-methoxyphenol hydroxylase: OCAR_4349, OCAR_6202.
* D-Fructose 6-phosphate <=> D-Mannose 6-phosphate. D-Mannose 6-phosphate <=> D-Fructose 6-phosphate (R00772, EC 5.3.1.8). Catalysed by mannose-1-phosphate guanylyltransferase / mannose-6-phosphate isomerase: OCAR_5338, OCAR_6120.
* D-Mannose 6-phosphate <=> D-Mannose 1-phosphate (R01818, EC 5.4.2.8). Catalysed by phosphomannomutase / phosphoglucomutase: OCAR_7560.
* D-Mannose 1-phosphate <=> GDP-mannose. GTP + D-Mannose 1-phosphate <=> Diphosphate + GDP-mannose (R00885, EC 2.7.7.13). Catalysed by mannose-1-phosphate guanylyltransferase / mannose-6-phosphate isomerase: OCAR_5338, OCAR_6120.
* Glycine <=> 5-Aminolevulinate. Succinyl-CoA + Glycine <=> 5-Aminolevulinate + CoA + CO2 (R00830, EC 2.3.1.37). Catalysed by 5-aminolevulinate synthase: hemA (OCAR_4706).
* Anthraniloyl-CoA <=> 2-Methylquinolin-4-ol. Anthraniloyl-CoA + 2 Malonyl-CoA <=> 2-Methylquinolin-4-ol + 3 CO2 + 3 CoA (R12049, EC 2.3.1.-). Catalysed by acyl carrier protein: acpP (OCAR_6367).
